NAD metabolism in Staphylococcus epidermidis NIHLM037
Subsystem of AGORA2 Staphylococcus epidermidis NIHLM037, a genome-scale metabolic model of Staphylococcus epidermidis NIHLM037, version 2.01. It holds 12 reactions and 11 genes.

- ATP + NAD+ → ADP + H+ + NADP+ in the cytosol. NAD Kinase (EC 2.7.1.23), encoded by HMPREF9984_RS11080. Rhea 18632; KEGG R00104; MetaNetX MNXR101882.
- dTTP + NAD+ → dTDP + H+ + NADP+ in the cytosol. NAD kinase (dTTP) (EC 2.7.1.23), encoded by HMPREF9984_RS11080. MetaNetX MNXR94325.
- ATP + H+ + NMN → NAD+ + Diphosphate in the cytosol. nicotinamide-nucleotide adenylyltransferase (EC 2.7.7.1, 2.7.7.18), encoded by HMPREF9984_RS06090. Rhea 21363; KEGG R00137; MetaNetX MNXR95841.
- ADP + H+ + NMN → ATP + N-Ribosylnicotinamide in the cytosol. NMN phosphatase (EC 3.1.3.2), encoded by HMPREF9984_RS00905. MetaNetX MNXR4644.
- phosphate + N-Ribosylnicotinamide ⇌ H+ + Nicotinamide + alpha-D-Ribose 1-phosphate in the cytosol. Purine-Nucleoside Phosphorylase (EC 2.4.2.-, 2.4.2.1), encoded by HMPREF9984_RS01955 or WP_002447810.1. KEGG R02294; MetaNetX MNXR103048.
- H2O + Nicotinamide → Nicotinate + Ammonium in the cytosol. nicotinamidase (EC 3.5.1.19), encoded by HMPREF9984_RS03500. MetaNetX MNXR83458.
- H+ + Nicotinate + 5-Phospho-alpha-D-ribose 1-diphosphate → Nicotinate D-ribonucleotide + Diphosphate in the cytosol. NAPRTase (EC 2.4.2.11), encoded by HMPREF9984_RS03475 or WP_002487360.1. MetaNetX MNXR101910.
- ATP + H+ + Nicotinate D-ribonucleotide → Deamino-NAD+ + Diphosphate in the cytosol. Nicotinate-Nucleotide Adenylyltransferase (EC 2.7.7.1, 2.7.7.18), encoded by 979210.3.1109_4.peg. Rhea 22863; KEGG R03005; MetaNetX MNXR101978.
- ATP + Deamino-NAD+ + Ammonium → AMP + H+ + NAD+ + Diphosphate in the cytosol. NAD synthase (nh3) (EC 6.3.1.5, 6.3.5.1), encoded by 979210.3.1651.peg. Rhea 21191; KEGG R00189; MetaNetX MNXR101897.
- ATP + Deamino-NAD+ + L-glutamine + H2O → AMP + L-glutamate + H+ + NAD+ + Diphosphate in the cytosol. NAD Synthase (Glutamine-Hydrolysing) (EC 6.3.5.1), encoded by WP_002446149.1. Rhea 24387; KEGG R00257; MetaNetX MNXR97678.
- 5,6-Dimethylbenzimidazole + Nicotinate D-ribonucleotide → N1-(5-Phospho-alpha-D-ribosyl)-5,6-dimethylbenzimidazole + H+ + Nicotinate in the cytosol. Nicotinate-nucleotide dimethylbenzimidazole phosphoribosyltransferase (EC 2.4.2.21), no gene assigned. MetaNetX MNXR3837.
- H+ + Nicotinate + alpha-D-Ribose 1-phosphate ⇌ Nicotinate D-ribonucleoside + phosphate in the cytosol. nucleotide phosphatase (EC 2.4.2.1), encoded by HMPREF9984_RS01955 or WP_002447810.1. MetaNetX MNXR3856.